# Biosynthesis of amino acids - Paracoccus saliphilus
KEGG pathway psap01230
Organism: Paracoccus saliphilus (Prokaryotes > Bacteria > Alphaproteobacteria > Paracoccus)
Projected from a reference pathway through KEGG orthologs, so not all of it need apply to this organism.
Class: Pathway map

[Valine/isoleucine biosynthesis, pyruvate => valine / 2-oxobutanoate => isoleucine (module M00019, complete in this genome)]
1) Pyruvate => (S)-2-Acetolactate. (S)-2-Acetolactate + CO2 <=> 2 Pyruvate (R00226, EC 2.2.1.6). Catalysed by acetolactate synthase I/II/III large subunit: JHX88_00680, JHX88_01795, JHX88_02160, JHX88_02295, JHX88_07370, JHX88_10885, JHX88_15935, JHX88_16955; acetolactate synthase I/III small subunit: ilvN (JHX88_16960).
2) (S)-2-Acetolactate <=> 3-Hydroxy-3-methyl-2-oxobutanoic acid (R05071, EC 1.1.1.86). Catalysed by ketol-acid reductoisomerase: ilvC (JHX88_02680).
3) 3-Hydroxy-3-methyl-2-oxobutanoic acid => (R)-2,3-Dihydroxy-3-methylbutanoate. (R)-2,3-Dihydroxy-3-methylbutanoate + NADP+ <=> 3-Hydroxy-3-methyl-2-oxobutanoic acid + NADPH + H+ (R04440, EC 1.1.1.86). Catalysed by ketol-acid reductoisomerase: ilvC.
  Alternative to steps 2-3: (S)-2-Acetolactate => (R)-2,3-Dihydroxy-3-methylbutanoate. (R)-2,3-Dihydroxy-3-methylbutanoate + NADP+ <=> (S)-2-Acetolactate + NADPH + H+ (R04439, EC 1.1.1.86). Catalysed by ketol-acid reductoisomerase: ilvC.
4) (R)-2,3-Dihydroxy-3-methylbutanoate => 3-Methyl-2-oxobutanoic acid. (R)-2,3-Dihydroxy-3-methylbutanoate <=> 3-Methyl-2-oxobutanoic acid + H2O (R04441, EC 4.2.1.9). Catalysed by dihydroxy-acid dehydratase: ilvD (JHX88_15715).
5) 3-Methyl-2-oxobutanoic acid <=> L-Valine. L-Valine + 2-Oxoglutarate <=> 3-Methyl-2-oxobutanoic acid + L-Glutamate (R01214, EC 2.6.1.42). Catalysed by branched-chain amino acid aminotransferase: JHX88_03825, JHX88_03910.
6) New starting compound: 2-Oxobutanoate => (S)-2-Aceto-2-hydroxybutanoate. Pyruvate + 2-Oxobutanoate <=> (S)-2-Aceto-2-hydroxybutanoate + CO2 (R08648, EC 2.2.1.6). Catalysed by acetolactate synthase I/II/III large subunit: JHX88_00680, JHX88_01795, JHX88_02160, JHX88_02295, JHX88_07370, JHX88_10885, JHX88_15935, JHX88_16955; acetolactate synthase I/III small subunit: ilvN.
7) (S)-2-Aceto-2-hydroxybutanoate <=> (R)-3-Hydroxy-3-methyl-2-oxopentanoate (R05069, EC 1.1.1.86). Catalysed by ketol-acid reductoisomerase: ilvC.
8) (R)-3-Hydroxy-3-methyl-2-oxopentanoate => (R)-2,3-Dihydroxy-3-methylpentanoate. (R)-2,3-Dihydroxy-3-methylpentanoate + NADP+ <=> (R)-3-Hydroxy-3-methyl-2-oxopentanoate + NADPH + H+ (R05068, EC 1.1.1.86). Catalysed by ketol-acid reductoisomerase: ilvC.
9) (R)-2,3-Dihydroxy-3-methylpentanoate => (S)-3-Methyl-2-oxopentanoic acid. (R)-2,3-Dihydroxy-3-methylpentanoate <=> (S)-3-Methyl-2-oxopentanoic acid + H2O (R05070, EC 4.2.1.9). Catalysed by dihydroxy-acid dehydratase: ilvD.
10) (S)-3-Methyl-2-oxopentanoic acid <=> L-Isoleucine. L-Isoleucine + 2-Oxoglutarate <=> (S)-3-Methyl-2-oxopentanoic acid + L-Glutamate (R02199, EC 2.6.1.42). Catalysed by branched-chain amino acid aminotransferase: JHX88_03825, JHX88_03910.

[Lysine biosynthesis, succinyl-DAP pathway, aspartate => lysine (module M00016, complete in this genome)]
1) L-Aspartate => 4-Phospho-L-aspartate. ATP + L-Aspartate <=> ADP + 4-Phospho-L-aspartate (R00480, EC 2.7.2.4). Catalysed by aspartate kinase: JHX88_01915, JHX88_04180.
2) 4-Phospho-L-aspartate => L-Aspartate 4-semialdehyde. L-Aspartate 4-semialdehyde + Orthophosphate + NADP+ <=> 4-Phospho-L-aspartate + NADPH + H+ (R02291, EC 1.2.1.11). Catalysed by aspartate-semialdehyde dehydrogenase: JHX88_01195.
3) L-Aspartate 4-semialdehyde => (2S,4S)-4-Hydroxy-2,3,4,5-tetrahydrodipicolinate. L-Aspartate 4-semialdehyde + Pyruvate <=> (2S,4S)-4-Hydroxy-2,3,4,5-tetrahydrodipicolinate + H2O (R10147, EC 4.3.3.7). Catalysed by 4-hydroxy-tetrahydrodipicolinate synthase: JHX88_02645, JHX88_05480, JHX88_10460, JHX88_14525, JHX88_20540.
4) (2S,4S)-4-Hydroxy-2,3,4,5-tetrahydrodipicolinate => 2,3,4,5-Tetrahydrodipicolinate. 2,3,4,5-Tetrahydrodipicolinate + NAD+ + H2O <=> (2S,4S)-4-Hydroxy-2,3,4,5-tetrahydrodipicolinate + NADH + H+ (R04198, EC 1.17.1.8). Catalysed by 4-hydroxy-tetrahydrodipicolinate reductase: JHX88_01150. Alternatively: 2,3,4,5-Tetrahydrodipicolinate + NADP+ + H2O <=> (2S,4S)-4-Hydroxy-2,3,4,5-tetrahydrodipicolinate + NADPH + H+ (R04199, EC 1.17.1.8). Catalysed by 4-hydroxy-tetrahydrodipicolinate reductase: JHX88_01150.
5) 2,3,4,5-Tetrahydrodipicolinate => N-Succinyl-2-L-amino-6-oxoheptanedioate. Succinyl-CoA + 2,3,4,5-Tetrahydrodipicolinate + H2O <=> CoA + N-Succinyl-2-L-amino-6-oxoheptanedioate (R04365, EC 2.3.1.117). Catalysed by 2,3,4,5-tetrahydropyridine-2,6-dicarboxylate N-succinyltransferase: dapD (JHX88_20135).
6) N-Succinyl-2-L-amino-6-oxoheptanedioate => N-Succinyl-LL-2,6-diaminoheptanedioate. N-Succinyl-LL-2,6-diaminoheptanedioate + 2-Oxoglutarate <=> N-Succinyl-2-L-amino-6-oxoheptanedioate + L-Glutamate (R04475, EC 2.6.1.17). Catalysed by acetylornithine/N-succinyldiaminopimelate aminotransferase: JHX88_18765.
7) N-Succinyl-LL-2,6-diaminoheptanedioate => LL-2,6-Diaminoheptanedioate. N-Succinyl-LL-2,6-diaminoheptanedioate + H2O <=> Succinate + LL-2,6-Diaminoheptanedioate (R02734, EC 3.5.1.18). Catalysed by succinyl-diaminopimelate desuccinylase: JHX88_05230, dapE (JHX88_14110), JHX88_14430.
8) LL-2,6-Diaminoheptanedioate <=> meso-2,6-Diaminoheptanedioate (R02735, EC 5.1.1.7). Catalysed by diaminopimelate epimerase: JHX88_06625.
9) meso-2,6-Diaminoheptanedioate => L-Lysine. meso-2,6-Diaminoheptanedioate <=> L-Lysine + CO2 (R00451, EC 4.1.1.20). Catalysed by diaminopimelate decarboxylase: lysA (JHX88_18850).

[Shikimate pathway, phosphoenolpyruvate + erythrose-4P => chorismate (module M00022, complete in this genome)]
1) Phosphoenolpyruvate + D-Erythrose 4-phosphate => 2-Dehydro-3-deoxy-D-arabino-heptonate 7-phosphate. Phosphoenolpyruvate + D-Erythrose 4-phosphate + H2O <=> 2-Dehydro-3-deoxy-D-arabino-heptonate 7-phosphate + Orthophosphate (R01826, EC 2.5.1.54). Catalysed by 3-deoxy-7-phosphoheptulonate synthase: JHX88_07000.
2) 2-Dehydro-3-deoxy-D-arabino-heptonate 7-phosphate => 3-Dehydroquinate. 2-Dehydro-3-deoxy-D-arabino-heptonate 7-phosphate <=> 3-Dehydroquinate + Orthophosphate (R03083, EC 4.2.3.4). Catalysed by 3-dehydroquinate synthase: JHX88_13365.
3) 3-Dehydroquinate => 3-Dehydroshikimate. 3-Dehydroquinate <=> 3-Dehydroshikimate + H2O (R03084, EC 4.2.1.10). Catalysed by 3-dehydroquinate dehydratase II: aroQ (JHX88_05310).
4) 3-Dehydroshikimate => Shikimate. Shikimate + NADP+ <=> 3-Dehydroshikimate + NADPH + H+ (R02413, EC 1.1.1.25). Catalysed by shikimate dehydrogenase: JHX88_20805.
5) Shikimate => Shikimate 3-phosphate. ATP + Shikimate <=> ADP + Shikimate 3-phosphate (R02412, EC 2.7.1.71). Catalysed by shikimate kinase: JHX88_13370.
6) Shikimate 3-phosphate => 5-O-(1-Carboxyvinyl)-3-phosphoshikimate. Phosphoenolpyruvate + Shikimate 3-phosphate <=> Orthophosphate + 5-O-(1-Carboxyvinyl)-3-phosphoshikimate (R03460, EC 2.5.1.19). Catalysed by 3-phosphoshikimate 1-carboxyvinyltransferase: aroA (JHX88_11745).
7) 5-O-(1-Carboxyvinyl)-3-phosphoshikimate => Chorismate. 5-O-(1-Carboxyvinyl)-3-phosphoshikimate <=> Chorismate + Orthophosphate (R01714, EC 4.2.3.5). Catalysed by chorismate synthase: aroC (JHX88_00805).

[Tryptophan biosynthesis, chorismate => tryptophan (module M00023, complete in this genome)]
1) Chorismate => Anthranilate. Chorismate + Ammonia <=> Anthranilate + Pyruvate + H2O (R00985, EC 4.1.3.27). Catalysed by anthranilate synthase component I: JHX88_09680; anthranilate synthase component II: JHX88_09700. Alternatively: Chorismate + L-Glutamine <=> Anthranilate + Pyruvate + L-Glutamate (R00986, EC 4.1.3.27). Catalysed by anthranilate synthase component I: JHX88_09680; anthranilate synthase component II: JHX88_09700.
2) Anthranilate => N-(5-Phospho-D-ribosyl)anthranilate. N-(5-Phospho-D-ribosyl)anthranilate + Diphosphate <=> Anthranilate + 5-Phospho-alpha-D-ribose 1-diphosphate (R01073, EC 2.4.2.18). Catalysed by anthranilate phosphoribosyltransferase: trpD (JHX88_09705).
3) N-(5-Phospho-D-ribosyl)anthranilate <=> 1-(2-Carboxyphenylamino)-1-deoxy-D-ribulose 5-phosphate (R03509, EC 5.3.1.24). Catalysed by phosphoribosylanthranilate isomerase: JHX88_13165.
4) 1-(2-Carboxyphenylamino)-1-deoxy-D-ribulose 5-phosphate => Indoleglycerol phosphate. 1-(2-Carboxyphenylamino)-1-deoxy-D-ribulose 5-phosphate <=> Indoleglycerol phosphate + CO2 + H2O (R03508, EC 4.1.1.48). Catalysed by indole-3-glycerol phosphate synthase: trpC (JHX88_14005).
5) Indoleglycerol phosphate => L-Tryptophan. L-Serine + Indoleglycerol phosphate <=> L-Tryptophan + D-Glyceraldehyde 3-phosphate + H2O (R02722, EC 4.2.1.20). Catalysed by tryptophan synthase alpha chain: JHX88_13200; tryptophan synthase beta chain: trpB (JHX88_13155); tryptophan synthase beta chain: trpB (JHX88_18220).

[Ornithine biosynthesis, glutamate => ornithine (module M00028, complete in this genome)]
1) L-Glutamate => N-Acetyl-L-glutamate. Acetyl-CoA + L-Glutamate <=> CoA + N-Acetyl-L-glutamate (R00259, EC 2.3.1.1). Catalysed by glutamate N-acetyltransferase / amino-acid N-acetyltransferase: argJ (JHX88_08125).
2) N-Acetyl-L-glutamate => N-Acetyl-L-glutamate 5-phosphate. ATP + N-Acetyl-L-glutamate <=> ADP + N-Acetyl-L-glutamate 5-phosphate (R02649, EC 2.7.2.8). Catalysed by acetylglutamate kinase: argB (JHX88_02475).
3) N-Acetyl-L-glutamate 5-phosphate => N-Acetyl-L-glutamate 5-semialdehyde. N-Acetyl-L-glutamate 5-semialdehyde + Orthophosphate + NADP+ <=> N-Acetyl-L-glutamate 5-phosphate + NADPH + H+ (R03443, EC 1.2.1.38). Catalysed by N-acetyl-gamma-glutamyl-phosphate reductase: argC (JHX88_00970).
4) N-Acetyl-L-glutamate 5-semialdehyde => N-Acetylornithine. N-Acetylornithine + 2-Oxoglutarate <=> N-Acetyl-L-glutamate 5-semialdehyde + L-Glutamate (R02283, EC 2.6.1.11). Catalysed by acetylornithine/N-succinyldiaminopimelate aminotransferase: JHX88_18765.
5) N-Acetylornithine => L-Ornithine. N-Acetylornithine + H2O <=> Acetate + L-Ornithine (R00669, EC 3.5.1.16). Catalysed by acetylornithine deacetylase: argE (JHX88_00450), JHX88_15930. Alternatively: N-Acetylornithine + L-Glutamate <=> L-Ornithine + N-Acetyl-L-glutamate (R02282, EC 2.3.1.35). Catalysed by glutamate N-acetyltransferase / amino-acid N-acetyltransferase: argJ.

[Glycolysis, core module involving three-carbon compounds (module M00002, complete in this genome)]
1) Glycerone phosphate <=> D-Glyceraldehyde 3-phosphate. D-Glyceraldehyde 3-phosphate <=> Glycerone phosphate (R01015, EC 5.3.1.1). Catalysed by triosephosphate isomerase (TIM): JHX88_04655.
2) D-Glyceraldehyde 3-phosphate <=> 3-Phospho-D-glyceroyl phosphate. D-Glyceraldehyde 3-phosphate + Orthophosphate + NAD+ <=> 3-Phospho-D-glyceroyl phosphate + NADH + H+ (R01061, EC 1.2.1.12). Catalysed by glyceraldehyde 3-phosphate dehydrogenase (phosphorylating): gap (JHX88_04340).
3) 3-Phospho-D-glyceroyl phosphate <=> 3-Phospho-D-glycerate. ATP + 3-Phospho-D-glycerate <=> ADP + 3-Phospho-D-glyceroyl phosphate (R01512, EC 2.7.2.3). Catalysed by phosphoglycerate kinase: JHX88_13615.
4) 3-Phospho-D-glycerate <=> 2-Phospho-D-glycerate. 2-Phospho-D-glycerate <=> 3-Phospho-D-glycerate (R01518, EC 5.4.2.12). Catalysed by 2,3-bisphosphoglycerate-independent phosphoglycerate mutase: JHX88_06750.
5) 2-Phospho-D-glycerate <=> Phosphoenolpyruvate. 2-Phospho-D-glycerate <=> Phosphoenolpyruvate + H2O (R00658, EC 4.2.1.11). Catalysed by enolase 1/2/3: eno (JHX88_08710).
6) Phosphoenolpyruvate => Pyruvate. ATP + Pyruvate <=> ADP + Phosphoenolpyruvate (R00200, EC 2.7.1.40). Catalysed by pyruvate kinase: pyk (JHX88_01755).

[Pentose phosphate pathway, non-oxidative phase, fructose-6P => ribose-5P (module M00007, complete in this genome)]
1) D-Fructose 6-phosphate + D-Glyceraldehyde 3-phosphate <=> D-Erythrose 4-phosphate + D-Xylulose 5-phosphate (R01067, EC 2.2.1.1). Catalysed by transketolase: tkt (JHX88_07015), JHX88_10990, JHX88_10995.
2) D-Erythrose 4-phosphate + D-Fructose 6-phosphate <=> Sedoheptulose 7-phosphate + D-Glyceraldehyde 3-phosphate. Sedoheptulose 7-phosphate + D-Glyceraldehyde 3-phosphate <=> D-Erythrose 4-phosphate + D-Fructose 6-phosphate (R08575, EC 2.2.1.2). Catalysed by transaldolase: fsa (JHX88_01290).
3) Sedoheptulose 7-phosphate + D-Glyceraldehyde 3-phosphate <=> D-Ribose 5-phosphate + D-Xylulose 5-phosphate (R01641, EC 2.2.1.1). Catalysed by transketolase: tkt, JHX88_10990, JHX88_10995.
4) D-Xylulose 5-phosphate <=> D-Ribulose 5-phosphate. D-Ribulose 5-phosphate <=> D-Xylulose 5-phosphate (R01529, EC 5.1.3.1). Catalysed by ribulose-phosphate 3-epimerase: JHX88_01995.
5) D-Ribulose 5-phosphate <=> D-Ribose 5-phosphate. D-Ribose 5-phosphate <=> D-Ribulose 5-phosphate (R01056, EC 5.3.1.6). Catalysed by ribose 5-phosphate isomerase A: rpiA (JHX88_04690).

[Serine biosynthesis, glycerate-3P => serine (module M00020, complete in this genome)]
1) 3-Phospho-D-glycerate <=> 3-Phosphonooxypyruvate. 3-Phospho-D-glycerate + NAD+ <=> 3-Phosphonooxypyruvate + NADH + H+ (R01513, EC 1.1.1.95). Catalysed by D-3-phosphoglycerate dehydrogenase / 2-oxoglutarate reductase: JHX88_01560.
2) 3-Phosphonooxypyruvate <=> O-Phospho-L-serine. O-Phospho-L-serine + 2-Oxoglutarate <=> 3-Phosphonooxypyruvate + L-Glutamate (R04173, EC 2.6.1.52). Catalysed by phosphoserine aminotransferase: JHX88_01565.
3) O-Phospho-L-serine => L-Serine. O-Phospho-L-serine + H2O <=> L-Serine + Orthophosphate (R00582, EC 3.1.3.3). Catalysed by phosphoserine phosphatase: serB (JHX88_20175).

[Citrate cycle, first carbon oxidation, oxaloacetate => 2-oxoglutarate (module M00010, complete in this genome)]
1) Oxaloacetate + Acetyl-CoA => Citrate. Citrate + CoA <=> Acetyl-CoA + H2O + Oxaloacetate (R00351, EC 2.3.3.1). Catalysed by citrate synthase: JHX88_12645.
2) Citrate => Isocitrate. Citrate <=> cis-Aconitate + H2O (R01325, EC 4.2.1.3). Catalysed by aconitate hydratase: acnA (JHX88_08405). Then: Isocitrate <=> cis-Aconitate + H2O (R01900, EC 4.2.1.3). Catalysed by aconitate hydratase: acnA. Alternatively: Citrate <=> Isocitrate (R01324, EC 4.2.1.3). Catalysed by aconitate hydratase: acnA.
3) Isocitrate => 2-Oxoglutarate. Isocitrate + NADP+ <=> Oxalosuccinate + NADPH + H+ (R01899, EC 1.1.1.42). Catalysed by isocitrate dehydrogenase: JHX88_13970. Then: Oxalosuccinate <=> 2-Oxoglutarate + CO2 (R00268, EC 1.1.1.42). Catalysed by isocitrate dehydrogenase: JHX88_13970. Alternatively: Isocitrate + NADP+ <=> 2-Oxoglutarate + CO2 + NADPH + H+ (R00267, EC 1.1.1.42). Catalysed by isocitrate dehydrogenase: JHX88_13970.

[Proline biosynthesis, glutamate => proline (module M00015, complete in this genome)]
1) L-Glutamate => L-Glutamyl 5-phosphate. ATP + L-Glutamate <=> ADP + L-Glutamyl 5-phosphate (R00239, EC 2.7.2.11). Catalysed by glutamate 5-kinase: JHX88_08735.
2) L-Glutamyl 5-phosphate => L-Glutamate 5-semialdehyde. L-Glutamate 5-semialdehyde + Orthophosphate + NADP+ <=> L-Glutamyl 5-phosphate + NADPH + H+ (R03313, EC 1.2.1.41). Catalysed by glutamate-5-semialdehyde dehydrogenase: JHX88_06390.
3) L-Glutamate 5-semialdehyde => (S)-1-Pyrroline-5-carboxylate. L-Glutamate 5-semialdehyde <=> (S)-1-Pyrroline-5-carboxylate + H2O (R03314). Non-enzymatic.
4) (S)-1-Pyrroline-5-carboxylate => L-Proline. L-Proline + NADP+ <=> (S)-1-Pyrroline-5-carboxylate + NADPH + H+ (R01251, EC 1.5.1.2). Catalysed by pyrroline-5-carboxylate reductase: JHX88_02770, JHX88_10490.

[Arginine biosynthesis, ornithine => arginine (module M00844, complete in this genome)]
1) Carbamoyl phosphate + L-Ornithine => L-Citrulline. Carbamoyl phosphate + L-Ornithine <=> Orthophosphate + L-Citrulline (R01398, EC 2.1.3.3). Catalysed by ornithine carbamoyltransferase: argF (JHX88_18755).
2) L-Citrulline + L-Aspartate => N-(L-Arginino)succinate. ATP + L-Citrulline + L-Aspartate <=> AMP + Diphosphate + N-(L-Arginino)succinate (R01954, EC 6.3.4.5). Catalysed by argininosuccinate synthase: JHX88_08255.
3) N-(L-Arginino)succinate => L-Arginine + Fumarate. N-(L-Arginino)succinate <=> Fumarate + L-Arginine (R01086, EC 4.3.2.1). Catalysed by argininosuccinate lyase: JHX88_17455, argH (JHX88_18860).

[Cysteine biosynthesis, serine => cysteine (module M00021, complete in this genome)]
1) L-Serine => O-Acetyl-L-serine. L-Serine + Acetyl-CoA <=> O-Acetyl-L-serine + CoA (R00586, EC 2.3.1.30). Catalysed by serine O-acetyltransferase: cysE (JHX88_06965), JHX88_19555.
2) O-Acetyl-L-serine + Hydrogen sulfide => L-Cysteine. O-Acetyl-L-serine + Hydrogen sulfide <=> L-Cysteine + Acetate (R00897, EC 2.5.1.47). Catalysed by cysteine synthase: JHX88_04480.

[Histidine biosynthesis, PRPP => histidine (module M00026, partly present)]
1) 5-Phospho-alpha-D-ribose 1-diphosphate => 1-(5-Phospho-D-ribosyl)-ATP. 1-(5-Phospho-D-ribosyl)-ATP + Diphosphate <=> ATP + 5-Phospho-alpha-D-ribose 1-diphosphate (R01071, EC 2.4.2.17). Catalysed by ATP phosphoribosyltransferase: JHX88_11800; ATP phosphoribosyltransferase regulatory subunit: JHX88_11795.
2) 1-(5-Phospho-D-ribosyl)-ATP => Phosphoribosyl-AMP. 1-(5-Phospho-D-ribosyl)-ATP + H2O <=> Phosphoribosyl-AMP + Diphosphate (R04035, EC 3.6.1.31). Catalysed by phosphoribosyl-ATP pyrophosphohydrolase: JHX88_13090.
3) Phosphoribosyl-AMP => 5-(5-Phospho-D-ribosylaminoformimino)-1-(5-phosphoribosyl)-imidazole-4-carboxamide. Phosphoribosyl-AMP + H2O <=> 5-(5-Phospho-D-ribosylaminoformimino)-1-(5-phosphoribosyl)-imidazole-4-carboxamide (R04037, EC 3.5.4.19). Catalysed by phosphoribosyl-AMP cyclohydrolase: hisI (JHX88_06080).
4) 5-(5-Phospho-D-ribosylaminoformimino)-1-(5-phosphoribosyl)-imidazole-4-carboxamide <=> N-(5'-Phospho-D-1'-ribulosylformimino)-5-amino-1-(5''-phospho-D-ribosyl)-4-imidazolecarboxamide (R04640, EC 5.3.1.16). Catalysed by phosphoribosylformimino-5-aminoimidazole carboxamide ribotide isomerase: hisA (JHX88_13080).
5) N-(5'-Phospho-D-1'-ribulosylformimino)-5-amino-1-(5''-phospho-D-ribosyl)-4-imidazolecarboxamide => D-erythro-1-(Imidazol-4-yl)glycerol 3-phosphate. N-(5'-Phospho-D-1'-ribulosylformimino)-5-amino-1-(5''-phospho-D-ribosyl)-4-imidazolecarboxamide + L-Glutamine <=> D-erythro-1-(Imidazol-4-yl)glycerol 3-phosphate + 1-(5'-Phosphoribosyl)-5-amino-4-imidazolecarboxamide + L-Glutamate (R04558, EC 4.3.2.10). Catalysed by imidazole glycerol-phosphate synthase subunit HisF: hisF (JHX88_13085); imidazole glycerol-phosphate synthase subunit HisH: hisH (JHX88_04765).
6) D-erythro-1-(Imidazol-4-yl)glycerol 3-phosphate => 3-(Imidazol-4-yl)-2-oxopropyl phosphate. D-erythro-1-(Imidazol-4-yl)glycerol 3-phosphate <=> 3-(Imidazol-4-yl)-2-oxopropyl phosphate + H2O (R03457, EC 4.2.1.19). Catalysed by imidazoleglycerol-phosphate dehydratase: hisB (JHX88_04770).
7) 3-(Imidazol-4-yl)-2-oxopropyl phosphate => L-Histidinol phosphate. L-Histidinol phosphate + 2-Oxoglutarate <=> 3-(Imidazol-4-yl)-2-oxopropyl phosphate + L-Glutamate (R03243, EC 2.6.1.9). Catalysed by histidinol-phosphate aminotransferase: JHX88_02550, JHX88_04295.
8) L-Histidinol phosphate => L-Histidinol. Reaction R03013. No gene is listed for this step.
9) L-Histidinol => L-Histidinal. L-Histidinol + NAD+ <=> L-Histidinal + NADH + H+ (R03012, EC 1.1.1.23). Catalysed by histidinol dehydrogenase: hisD (JHX88_08305).
10) L-Histidinal => L-Histidine. L-Histidinal + H2O + NAD+ <=> L-Histidine + NADH + H+ (R01163, EC 1.1.1.23). Catalysed by histidinol dehydrogenase: hisD.

[Methionine biosynthesis, aspartate => homoserine => methionine (module M00017, partly present)]
1) L-Aspartate => 4-Phospho-L-aspartate. Reaction R00480 (JHX88_01915, JHX88_04180), as in step 1 of module M00016.
2) 4-Phospho-L-aspartate => L-Aspartate 4-semialdehyde. Reaction R02291 (JHX88_01195), as in step 2 of module M00016.
3) L-Aspartate 4-semialdehyde => L-Homoserine. L-Homoserine + NAD+ <=> L-Aspartate 4-semialdehyde + NADH + H+ (R01773, EC 1.1.1.3). Catalysed by homoserine dehydrogenase: JHX88_13345. Alternatively: L-Homoserine + NADP+ <=> L-Aspartate 4-semialdehyde + NADPH + H+ (R01775, EC 1.1.1.3). Catalysed by homoserine dehydrogenase: JHX88_13345.
4) L-Homoserine => O-Succinyl-L-homoserine. Succinyl-CoA + L-Homoserine <=> CoA + O-Succinyl-L-homoserine (R01777, EC 2.3.1.46). Catalysed by homoserine O-acetyltransferase/O-succinyltransferase: JHX88_09445; homoserine O-succinyltransferase/O-acetyltransferase: JHX88_12270.
5) O-Succinyl-L-homoserine => L-Cystathionine. Reaction R03260. No gene is listed for this step.
6) From the product of step 3: L-Homoserine => O-Phospho-L-homoserine. Reaction R01771. No gene is listed for this step.
7) O-Phospho-L-homoserine => L-Cystathionine. Reaction R13363. No gene is listed for this step.
8) L-Cystathionine => L-Homocysteine. L-Cystathionine + H2O <=> L-Homocysteine + Ammonia + Pyruvate (R01286, EC 4.4.1.13). Catalysed by cysteine-S-conjugate beta-lyase: JHX88_18800.
9) L-Homocysteine => L-Methionine. 5-Methyltetrahydrofolate + L-Homocysteine <=> Tetrahydrofolate + L-Methionine (R00946, EC 2.1.1.13). Catalysed by 5-methyltetrahydrofolate--homocysteine methyltransferase: metH (JHX88_07975), JHX88_07980, JHX88_08475, metH (JHX88_08480).

[Phenylalanine biosynthesis, chorismate => phenylpyruvate => phenylalanine (module M00024, partly present)]
1) Chorismate <=> Prephenate (R01715, EC 5.4.99.5). Catalysed by chorismate mutase: JHX88_05590.
2) Prephenate => Phenylpyruvate. Prephenate <=> Phenylpyruvate + H2O + CO2 (R01373, EC 4.2.1.51). Catalysed by prephenate dehydratase: JHX88_05105.
3) Phenylpyruvate => L-Phenylalanine. L-Phenylalanine + 2-Oxoglutarate <=> Phenylpyruvate + L-Glutamate (R00694, EC 2.6.1.1, 2.6.1.9). Catalysed by aspartate aminotransferase: JHX88_08035, JHX88_11545; aspartate aminotransferase: JHX88_01255; histidinol-phosphate aminotransferase: JHX88_02550, JHX88_04295.

[Isoleucine biosynthesis, pyruvate => 2-oxobutanoate (module M00535, partly present)]
1) Pyruvate => (R)-2-Methylmalate. Reaction R07399. No gene is listed for this step.
2) (R)-2-Methylmalate => 2-Methylmaleate. (R)-2-Methylmalate <=> 2-Methylmaleate + H2O (R03896, EC 4.2.1.35). Catalysed by 3-isopropylmalate/(R)-2-methylmalate dehydratase large subunit: leuC (JHX88_06730); 3-isopropylmalate/(R)-2-methylmalate dehydratase small subunit: leuD (JHX88_06725).
3) 2-Methylmaleate => D-erythro-3-Methylmalate. 2-Methylmaleate + H2O <=> D-erythro-3-Methylmalate (R03898, EC 4.2.1.35). Catalysed by 3-isopropylmalate/(R)-2-methylmalate dehydratase large subunit: leuC; 3-isopropylmalate/(R)-2-methylmalate dehydratase small subunit: leuD.
4) D-erythro-3-Methylmalate => 2-Oxobutanoate. 2-Oxobutanoate + CO2 + NADH + H+ <=> D-erythro-3-Methylmalate + NAD+ (R00994, EC 1.1.1.85). Catalysed by 3-isopropylmalate dehydrogenase: leuB (JHX88_04005).

[Formaldehyde assimilation, ribulose monophosphate pathway (module M00345, partly present)]
1) D-Ribulose 5-phosphate + Formaldehyde <=> D-arabino-Hex-3-ulose 6-phosphate. Reaction R05338. No gene is listed for this step.
2) D-arabino-Hex-3-ulose 6-phosphate <=> D-Fructose 6-phosphate. Reaction R05339. No gene is listed for this step.
3) D-Fructose 6-phosphate <=> D-Fructose 1,6-bisphosphate. ATP + D-Fructose 6-phosphate <=> ADP + D-Fructose 1,6-bisphosphate (R00756, EC 2.7.1.11). Catalysed by 6-phosphofructokinase 2: JHX88_19180.
4) D-Fructose 1,6-bisphosphate <=> D-Glyceraldehyde 3-phosphate. D-Fructose 1,6-bisphosphate <=> Glycerone phosphate + D-Glyceraldehyde 3-phosphate (R01068, EC 4.1.2.13). Catalysed by fructose-bisphosphate aldolase, class II: JHX88_17220; fructose-bisphosphate aldolase, class I: JHX88_13610.

[Further reactions]
  N-Acetyl-L-citrulline => L-Citrulline. N-Acetyl-L-citrulline + H2O <=> Acetate + L-Citrulline (R09107, EC 3.5.1.16). Catalysed by acetylornithine deacetylase: argE, JHX88_15930.
  L-Threonine => 2-Oxobutanoate. L-Threonine <=> 2-Oxobutanoate + Ammonia (R00996, EC 4.3.1.19). Catalysed by threonine dehydratase: ilvA (JHX88_08245), eutB (JHX88_09825), JHX88_18325.
  L-Methionine => S-Adenosyl-L-methionine. Orthophosphate + Diphosphate + S-Adenosyl-L-methionine <=> ATP + L-Methionine + H2O (R00177, EC 2.5.1.6). Catalysed by S-adenosylmethionine synthetase: JHX88_08485, JHX88_16165.
  S-Adenosyl-L-homocysteine => S-Ribosyl-L-homocysteine. S-Adenosyl-L-homocysteine + H2O <=> S-Ribosyl-L-homocysteine + Adenine (R00194, EC 3.2.2.9). Catalysed by adenosylhomocysteine nucleosidase: JHX88_16515.
  L-Arginine => L-Ornithine + Urea. L-Arginine + H2O <=> L-Ornithine + Urea (R00551, EC 3.5.3.1). Catalysed by arginase: rocF (JHX88_07165).
  O-Phospho-L-homoserine => L-Threonine. O-Phospho-L-homoserine + H2O <=> L-Threonine + Orthophosphate (R01466, EC 4.2.3.1). Catalysed by threonine synthase: JHX88_16615.
  Prephenate => 3-(4-Hydroxyphenyl)pyruvate. Prephenate + NAD+ <=> 3-(4-Hydroxyphenyl)pyruvate + CO2 + NADH + H+ (R01728, EC 1.3.1.12). Catalysed by cyclohexadieny/prephenate dehydrogenase: JHX88_04300.
  3-(4-Hydroxyphenyl)pyruvate => L-Tyrosine. L-Tyrosine + 2-Oxoglutarate <=> 3-(4-Hydroxyphenyl)pyruvate + L-Glutamate (R00734, EC 2.6.1.1, 2.6.1.9). Catalysed by aspartate aminotransferase: JHX88_08035, JHX88_11545; aspartate aminotransferase: JHX88_01255; histidinol-phosphate aminotransferase: JHX88_02550, JHX88_04295.
  L-Arogenate => L-Tyrosine. L-Arogenate + NAD+ <=> L-Tyrosine + CO2 + NADH + H+ (R00732, EC 1.3.1.43). Catalysed by cyclohexadieny/prephenate dehydrogenase: JHX88_04300.
  L-Arogenate => L-Phenylalanine. L-Arogenate <=> L-Phenylalanine + H2O + CO2 (R00691, EC 4.2.1.51). Catalysed by prephenate dehydratase: JHX88_05105.
  D-Ribose 5-phosphate => 5-Phospho-alpha-D-ribose 1-diphosphate. ATP + D-Ribose 5-phosphate <=> AMP + 5-Phospho-alpha-D-ribose 1-diphosphate (R01049, EC 2.7.6.1). Catalysed by ribose-phosphate pyrophosphokinase: JHX88_08645.
  L-Aspartate 4-semialdehyde => L-2,4-Diaminobutanoate. L-Glutamate + L-Aspartate 4-semialdehyde <=> 2-Oxoglutarate + L-2,4-Diaminobutanoate (R06977, EC 2.6.1.76). Catalysed by diaminobutyrate-2-oxoglutarate transaminase: ectB (JHX88_04170).
  Pyruvate => Oxaloacetate. ATP + Pyruvate + HCO3- <=> ADP + Orthophosphate + Oxaloacetate (R00344, EC 6.4.1.1). Catalysed by pyruvate carboxylase: pyc (JHX88_12220).
  3-Methyl-2-oxobutanoic acid => alpha-Isopropylmalate. alpha-Isopropylmalate + CoA <=> Acetyl-CoA + 3-Methyl-2-oxobutanoic acid + H2O (R01213, EC 2.3.3.13). Catalysed by 2-isopropylmalate synthase: JHX88_12460.
  alpha-Isopropylmalate => (2R,3S)-3-Isopropylmalate. (2R,3S)-3-Isopropylmalate <=> alpha-Isopropylmalate (R10170, EC 4.2.1.33). Catalysed by 3-isopropylmalate/(R)-2-methylmalate dehydratase large subunit: leuC; 3-isopropylmalate/(R)-2-methylmalate dehydratase small subunit: leuD.
  (2R,3S)-3-Isopropylmalate => 4-Methyl-2-oxopentanoate. (2R,3S)-3-Isopropylmalate + NAD+ <=> 4-Methyl-2-oxopentanoate + CO2 + NADH + H+ (R10052, EC 1.1.1.85). Catalysed by 3-isopropylmalate dehydrogenase: leuB.
  L-Aspartate <=> Oxaloacetate. L-Aspartate + 2-Oxoglutarate <=> Oxaloacetate + L-Glutamate (R00355, EC 2.6.1.1). Catalysed by aspartate aminotransferase: JHX88_08035, JHX88_11545; aspartate aminotransferase: JHX88_01255.
  L-Glutamate => L-Glutamine. ATP + L-Glutamate + Ammonia <=> ADP + Orthophosphate + L-Glutamine (R00253, EC 6.3.1.2). Catalysed by glutamine synthetase: JHX88_01085, JHX88_02725, JHX88_15920, glnA (JHX88_18635), JHX88_19725, glnT (JHX88_20435).
  L-Glutamine => L-Glutamate. 2 L-Glutamate + NADP+ <=> L-Glutamine + 2-Oxoglutarate + NADPH + H+ (R00114, EC 1.4.1.13). Catalysed by glutamate synthase (NADPH) large chain: gltB (JHX88_17125); glutamate synthase (NADPH) small chain: JHX88_17115.
  L-Threonine <=> Glycine. L-Threonine <=> Glycine + Acetaldehyde (R00751, EC 4.1.2.48). Catalysed by threonine aldolase: JHX88_10100.
  Glycine <=> L-Serine. 5,10-Methylenetetrahydrofolate + Glycine + H2O <=> Tetrahydrofolate + L-Serine (R00945, EC 2.1.2.1). Catalysed by glycine hydroxymethyltransferase: JHX88_06305, JHX88_17860, JHX88_20280.
  L-Serine => Pyruvate. L-Serine <=> Pyruvate + Ammonia (R00220, EC 4.3.1.17, 4.3.1.19). Catalysed by L-serine dehydratase: JHX88_03115; threonine dehydratase: ilvA, eutB, JHX88_18325.
  (S)-1-Pyrroline-5-carboxylate => L-Proline. L-Proline + NAD+ <=> (S)-1-Pyrroline-5-carboxylate + NADH + H+ (R01248, EC 1.5.1.2). Catalysed by pyrroline-5-carboxylate reductase: JHX88_02770, JHX88_10490.
  O-Phospho-L-serine => L-Cysteine. O-Phospho-L-serine + Hydrogen sulfide <=> L-Cysteine + Orthophosphate (R07274, EC 2.5.1.47). Catalysed by cysteine synthase: JHX88_04480.
  L-Phenylalanine => L-Tyrosine. Tetrahydrobiopterin + L-Phenylalanine + Oxygen <=> Dihydrobiopterin + L-Tyrosine + H2O (R01795, EC 1.14.16.1). Catalysed by phenylalanine-4-hydroxylase: phhA (JHX88_01505).
  L-Histidinol => L-Histidine. L-Histidinol + 2 NAD+ + H2O <=> L-Histidine + 2 NADH + 2 H+ (R01158, EC 1.1.1.23). Catalysed by histidinol dehydrogenase: hisD.
  L-Leucine <=> 4-Methyl-2-oxopentanoate. L-Leucine + 2-Oxoglutarate <=> 4-Methyl-2-oxopentanoate + L-Glutamate (R01090, EC 2.6.1.42). Catalysed by branched-chain amino acid aminotransferase: JHX88_03825, JHX88_03910.

[Modules complete in this genome]
  Valine/isoleucine biosynthesis, pyruvate => valine / 2-oxobutanoate => isoleucine (M00019)
  Serine biosynthesis, glycerate-3P => serine (M00020)
  Cysteine biosynthesis, serine => cysteine (M00021)
  Shikimate pathway, phosphoenolpyruvate + erythrose-4P => chorismate (M00022)
  Tryptophan biosynthesis, chorismate => tryptophan (M00023)
  Ornithine biosynthesis, glutamate => ornithine (M00028)
  Ectoine biosynthesis, aspartate => ectoine (M00033)
  Citrate cycle, first carbon oxidation, oxaloacetate => 2-oxoglutarate (M00010)
  Glycolysis, core module involving three-carbon compounds (M00002)
  PRPP biosynthesis, ribose-5P => PRPP (M00005)
  Pentose phosphate pathway, non-oxidative phase, fructose-6P => ribose-5P (M00007)
  Proline biosynthesis, glutamate => proline (M00015)
  Lysine biosynthesis, succinyl-DAP pathway, aspartate => lysine (M00016)
  Isoleucine biosynthesis, threonine => 2-oxobutanoate => isoleucine (M00570)
  Leucine biosynthesis, 2-oxoisovalerate => 2-oxoisocaproate (M00432)
  Arginine biosynthesis, ornithine => arginine (M00844)
